One subsystem of 2_gapfilling_blastp (AuReMe/MeneVal), a genome-scale metabolic model of an organism or community that the file does not name: 16 reactions and 53 genes.

- ATP + acetate <-> ADP + acetyl phosphate in the cytosol. Acetate kinase, encoded by (c4530) or (c2838).
- phosphate + acetyl-CoA <-> CoA + acetyl phosphate in the cytosol. Phosphate acetyltransferase, encoded by (c2983) or (c2840) or (c2988).
- ethanol + NAD+ <-> acetaldehyde + NADH + H+ in the cytosol. Alcohol dehydrogenase, propanol-preferring, encoded by (c4828) or (c4524) or (c1705) or (c4410) or (c4009) or (c0447) or (c2978) or (c1911) or (c0762) or (c2978 and c4524) or (c0465) or (c0687).
- acetaldehyde + CoA + NAD+ <-> H+ + acetyl-CoA + NADH in the cytosol. acetaldehyde:NAD+ oxidoreductase (CoA-acetylating), encoded by (c4534 and c2980) or (c1705).
- acetyl-CoA + H2O + oxaloacetate -> citrate + CoA + H+ in the cytosol. Citrate synthase, encoded by (c0452) or (c0796) or (c0797).
- citrate <-> cis-aconitate + H2O in the cytosol. Aconitate hydratase 2, encoded by (c0848) or (c1745) or (c0147).
- cis-aconitate + H2O <-> D-threo-isocitrate in the cytosol. cis-aconitate hydratase, encoded by (c0848) or (c1745) or (c0147).
- D-threo-isocitrate + NADP+ <-> 2-oxoglutarate + CO2 + NADPH in the cytosol. Isocitrate dehydrogenase (NADP), encoded by c1517.
- formate + acetyl-CoA <-> pyruvate + CoA in the cytosol. Putative conserved protein, encoded by (c3103) or (c0908) or (c3872) or (c4537) or (c4537 and c4910) or (c4910).
- (R)-lactate + NAD+ <-> pyruvate + NADH + H+ in the cytosol. D-lactate dehydrogenase, encoded by (c2664) or (c1827).
- H+ + formate -> H2 + CO2 in the cytosol. Formate hydrogenlyase, encoded by (c3284) or (c3280) or (c3283) or (c3281) or (c3279) or (c3282).
- (S)-malate <-> H2O + fumarate in the cytosol. Fumarate hydratase class II, encoded by (c2003) or (c2004) or (c5127).
- a menaquinol + fumarate <-> a menaquinone + succinate in the cytosol. Fumarate reductase 13 kDa hydrophobic protein, encoded by (c5241) or (c5239) or (c5240) or (c5242).
- (S)-malate + NAD+ <-> oxaloacetate + NADH + H+ in the cytosol. NAD-dependent malic enzyme, encoded by (c2751) or (c0885) or (c4396) or (c1912) or (c3991).
- phosphoenolpyruvate + hydrogencarbonate -> phosphate + oxaloacetate in the cytosol. Phosphoenolpyruvate carboxylase, encoded by c4915.
- H+ + phosphoenolpyruvate + ADP -> pyruvate + ATP in the cytosol. Pyruvate kinase I, encoded by (c2268) or (c2071).

Subsystem: mixed acid fermentation